Fatty acid biosynthesis in Acinetobacter gerneri DSM 14967 = CIP 107464 = MTCC 9824
Subsystem of 1120926.3 (emmamglass/ProbioticsAndWomensHealth), a genome-scale metabolic model of Acinetobacter gerneri DSM 14967 = CIP 107464 = MTCC 9824. It holds 42 reactions and 33 genes.
The model file names no subsystems; reactions are grouped by the subsystem or pathway that their identifiers have in BiGG, VMH, KEGG or MetaCyc, so a group may be only a fragment of its pathway.
Gene identifiers with a prefix, such as aid:CTZ23_14390, appear to be sequence matches in KEGG and can belong to other species.

1. Acyl-Coenzyme A Ligase, EC 6.2.1.3
   ATP + CoA + Palmitate => PPi + AMP + H+ + Palmitoyl-CoA  (cytosol)
   Genes: aid:CTZ23_14390 or mhas:MHAS_04001 or pku:AUO94_02675 or bmal:DM55_4795 or bgm:CAL15_20670 or tjr:TherJR_2695 or dps:DP0555

2. ACCOACr, EC 6.4.1.2
   ATP + Acetyl-CoA + H2CO3 => Malonyl-CoA + ADP + Phosphate + H+  (cytosol)
   Genes: adv:DJ533_09380 or agu:AS4_36660 or agu:AS4_24120 or abal:ABLAC_21050 or agu:AS4_07260

3. FabD, EC 2.3.1.39, 2.3.1.85, 2.3.1.86
   ACP + H+ + Malonyl-CoA <=> Malonyl-acyl-carrierprotein- + CoA  (cytosol)
   Genes: aber:BSR55_17980

4. 3-oxo-hexanoyl-[acyl-carrier protein] synthase, EC 2.3.1.179, 2.3.1.180, 2.3.1.41
   Butyryl-ACP + Malonyl-acyl-carrierprotein- <=> CO2 + 3-Oxohexanoyl-[acp] + ACP  (cytosol)
   Genes: adv:DJ533_15370

5. 3-Hydroxyhexanoyl-[Acyl-Carrier Protein] Reductase, EC 1.1.1.100, 2.3.1.85, 2.3.1.86
   D-3-Hydroxyhexanoyl-[acp] + NADP <=> 3-Oxohexanoyl-[acp] + NADPH  (cytosol)
   Genes: aaqu:D3M96_08280 or abc:ACICU_01943 or adv:DJ533_11620 or riv:Riv7116_4905 or dwd:DSCW_59060 or cyj:Cyan7822_4673 or psub:Pelsub_P0924 or hqi:H9L05_06265 or pta:HPL003_06725 or anb:ANA_C20693 or agu:AS4_36560 or awu:BEN71_11880 or mgin:FRZ54_06155 or alw:FOB21_14610 or sje:AAV35_008410

6. 3-oxoacyl-[acyl-carrier-protein] synthase, EC 2.3.1.179, 2.3.1.180, 2.3.1.41
   Myristoyl-ACP + Malonyl-acyl-carrierprotein- <=> CO2 + 3-oxohexadecanoyl-acp + ACP  (cytosol)
   Genes: adv:DJ533_15370

7. (3R)-3-Hydroxypalmitoyl-[acyl-carrier-protein]:NADP+ oxidoreductase, EC 1.1.1.100, 2.3.1.85, 2.3.1.86
   R-3-hydroxypalmitoyl-acyl-carrierprotein- + NADP + 2 H+ <=> 3-oxohexadecanoyl-acp + NADPH  (cytosol)
   Genes: aaqu:D3M96_08280 or abc:ACICU_01943 or adv:DJ533_11620 or riv:Riv7116_4905 or dwd:DSCW_59060 or cyj:Cyan7822_4673 or psub:Pelsub_P0924 or hqi:H9L05_06265 or pta:HPL003_06725 or anb:ANA_C20693 or agu:AS4_36560 or awu:BEN71_11880 or mgin:FRZ54_06155 or alw:FOB21_14610 or sje:AAV35_008410

8. 3-oxo-decanoyl-[acyl-carrier protein] synthase, EC 2.3.1.179, 2.3.1.180, 2.3.1.41
   Octanoyl-ACP + Malonyl-acyl-carrierprotein- <=> CO2 + 3-oxodecanoyl-acp + ACP  (cytosol)
   Genes: adv:DJ533_15370

9. (3R)-3-Hydroxydecanoyl-[acyl-carrier-protein]:NADP+ oxidoreductase, EC 1.1.1.100, 2.3.1.85, 2.3.1.86
   (R)-3-Hydroxydecanoyl-[acyl-carrier protein] + NADP <=> 3-oxodecanoyl-acp + NADPH + H+  (cytosol)
   Genes: aaqu:D3M96_08280 or abc:ACICU_01943 or adv:DJ533_11620 or riv:Riv7116_4905 or dwd:DSCW_59060 or cyj:Cyan7822_4673 or psub:Pelsub_P0924 or hqi:H9L05_06265 or pta:HPL003_06725 or anb:ANA_C20693 or agu:AS4_36560 or awu:BEN71_11880 or mgin:FRZ54_06155 or alw:FOB21_14610 or sje:AAV35_008410

10. Beta-Ketoacyl-Acp Synthetase, EC 2.3.1.179, 2.3.1.180, 2.3.1.41
   Dodecanoyl-ACP + Malonyl-acyl-carrierprotein- <=> CO2 + 3-oxotetradecanoyl-acp + ACP  (cytosol)
   Genes: adv:DJ533_15370

11. 3-Oxo-Meristoyl-[Acyl-Carrier Protein] Reductase, EC 1.1.1.100, 2.3.1.85, 2.3.1.86
   HMA + NADP <=> 3-oxotetradecanoyl-acp + NADPH  (cytosol)
   Genes: aaqu:D3M96_08280 or abc:ACICU_01943 or adv:DJ533_11620 or riv:Riv7116_4905 or dwd:DSCW_59060 or cyj:Cyan7822_4673 or psub:Pelsub_P0924 or hqi:H9L05_06265 or pta:HPL003_06725 or anb:ANA_C20693 or agu:AS4_36560 or awu:BEN71_11880 or mgin:FRZ54_06155 or alw:FOB21_14610 or sje:AAV35_008410

12. 3-oxo-octanoyl-[acyl-carrier protein] synthase, EC 2.3.1.179, 2.3.1.180, 2.3.1.41
   Hexanoyl-ACP + H+ + Malonyl-acyl-carrierprotein- <=> CO2 + 3-oxooctanoyl-acp + ACP  (cytosol)
   Genes: adv:DJ533_15370

13. (3R)-3-Hydroxyoctanoyl-[acyl-carrier-protein]:NADP+ oxidoreductase, EC 1.1.1.100, 2.3.1.85, 2.3.1.86
   (R)-3-Hydroxyoctanoyl-[acyl-carrier protein] + NADP <=> 3-oxooctanoyl-acp + NADPH + H+  (cytosol)
   Genes: aaqu:D3M96_08280 or abc:ACICU_01943 or adv:DJ533_11620 or riv:Riv7116_4905 or dwd:DSCW_59060 or cyj:Cyan7822_4673 or psub:Pelsub_P0924 or hqi:H9L05_06265 or pta:HPL003_06725 or anb:ANA_C20693 or agu:AS4_36560 or awu:BEN71_11880 or mgin:FRZ54_06155 or alw:FOB21_14610 or sje:AAV35_008410

14. Acetoacetyl-[Acyl-Carrier Protein] Synthase, EC 2.3.1.179, 2.3.1.180, 2.3.1.41
   Acetyl-ACP + Malonyl-acyl-carrierprotein- <=> CO2 + Acetoacetyl-ACP + ACP  (cytosol)
   Genes: adv:DJ533_15370

15. (3R)-3-Hydroxybutanoyl-[acyl-carrier protein]:NADP+ oxidoreductase, EC 1.1.1.100, 2.3.1.85, 2.3.1.86
   (R)-3-Hydroxybutanoyl-[acyl-carrier protein] + NADP <=> Acetoacetyl-ACP + NADPH  (cytosol)
   Genes: aaqu:D3M96_08280 or abc:ACICU_01943 or adv:DJ533_11620 or riv:Riv7116_4905 or dwd:DSCW_59060 or cyj:Cyan7822_4673 or psub:Pelsub_P0924 or hqi:H9L05_06265 or pta:HPL003_06725 or anb:ANA_C20693 or agu:AS4_36560 or awu:BEN71_11880 or mgin:FRZ54_06155 or alw:FOB21_14610 or sje:AAV35_008410

16. 3-oxo-dodecanoyl-[acyl-carrier protein] synthase, EC 2.3.1.179, 2.3.1.180, 2.3.1.41
   Decanoyl-ACP + Malonyl-acyl-carrierprotein- <=> CO2 + 3-oxododecanoyl-acp + ACP  (cytosol)
   Genes: adv:DJ533_15370

17. 3-Oxo-Dodecanoyl-[Acyl-Carrier Protein] Reductase, EC 1.1.1.100, 2.3.1.85, 2.3.1.86
   D-3-Hydroxydodecanoyl-[acp] + NADP <=> 3-oxododecanoyl-acp + NADPH  (cytosol)
   Genes: aaqu:D3M96_08280 or abc:ACICU_01943 or adv:DJ533_11620 or riv:Riv7116_4905 or dwd:DSCW_59060 or cyj:Cyan7822_4673 or psub:Pelsub_P0924 or hqi:H9L05_06265 or pta:HPL003_06725 or anb:ANA_C20693 or agu:AS4_36560 or awu:BEN71_11880 or mgin:FRZ54_06155 or alw:FOB21_14610 or sje:AAV35_008410

18. 3-Oxoacyl-[Acyl-Carrier-Protein] Synthase Homolog, EC 2.3.1.-, 2.3.1.179, 2.3.1.41
   hexadecanoyl-acp + H+ + Malonyl-acyl-carrierprotein- <=> 3-Oxostearoyl-[acp] + CO2 + ACP  (cytosol)
   Genes: adv:DJ533_15370

19. Fatty-Acyl-Acp Hydrolase (N-C8:0), EC 3.1.2.-, 3.1.2.14
   H2O + Octanoyl-ACP <=> octanoate + H+ + ACP  (cytosol)
   Genes: lfb:C1X05_14395 or acac:EYQ97_07080

20. Fatty-Acyl-Acp Hydrolase (N-C10:0), EC 3.1.2.-, 3.1.2.14
   H2O + Decanoyl-ACP <=> Decanoate + H+ + ACP  (cytosol)
   Genes: lfb:C1X05_14395 or acac:EYQ97_07080

21. 3.1.2.21-RXN, EC 3.1.2.14
   H2O + Dodecanoyl-ACP <=> ddca + H+ + ACP  (cytosol)
   Genes: lfb:C1X05_14395 or acac:EYQ97_07080

22. Fatty-Acid Synthase, EC 2.3.1.85, 2.3.1.86, 4.2.1.58
   (R)-3-Hydroxyoctanoyl-[acyl-carrier protein] <=> (2E)-Octenoyl-[acp] + H2O  (cytosol)
   Genes: acv:AMD27_08860

23. Enoyl-[Acyl-Carrier-Protein] Reductase (Nadph) (N-C8:0), EC 1.3.1.10, 1.3.1.39, 2.3.1.85
   NADPH + H+ + (2E)-Octenoyl-[acp] <=> NADP + Octanoyl-ACP  (cytosol)
   Genes: adv:DJ533_15680

24. Trans Oct-2-Enoyl-[Acp] Reductase, EC 1.3.1.9, 2.3.1.86
   NAD + Octanoyl-ACP <=> NADH + H+ + (2E)-Octenoyl-[acp]  (cytosol)
   Genes: adv:DJ533_15680

25. Fatty-Acid Synthase, EC 2.3.1.85, 2.3.1.86, 4.2.1.58
   D-3-Hydroxyhexanoyl-[acp] <=> (2E)-Hexenoyl-[acp] + H2O  (cytosol)
   Genes: acv:AMD27_08860

26. Enoyl-[Acyl-Carrier-Protein] Reductase (Nadph) (N-C6:0), EC 1.3.1.10, 1.3.1.39, 2.3.1.85
   NADPH + H+ + (2E)-Hexenoyl-[acp] <=> NADP + Hexanoyl-ACP  (cytosol)
   Genes: adv:DJ533_15680

27. Trans Hex-2-Enoyl-[Acp]-Reductase, EC 1.3.1.9, 2.3.1.86
   NAD + Hexanoyl-ACP <=> NADH + H+ + (2E)-Hexenoyl-[acp]  (cytosol)
   Genes: adv:DJ533_15680

28. Fatty-Acid Synthase, EC 2.3.1.85, 2.3.1.86, 4.2.1.58
   (R)-3-Hydroxydecanoyl-[acyl-carrier protein] <=> (2E)-Decenoyl-[acp] + H2O + H+  (cytosol)
   Genes: acv:AMD27_08860

29. 2enoyl-acp reductase (c10:0), EC 1.3.1.9, 2.3.1.86
   NAD + Decanoyl-ACP <=> NADH + 2 H+ + (2E)-Decenoyl-[acp]  (cytosol)
   Genes: adv:DJ533_15680

30. Enoyl-[Acyl-Carrier-Protein] Reductase (Nadph) (N-C10:0), EC 1.3.1.10, 2.3.1.85
   NADPH + 2 H+ + (2E)-Decenoyl-[acp] <=> NADP + Decanoyl-ACP  (cytosol)
   Genes: adv:DJ533_15680

31. Crotonoyl-[Acyl-Carrier-Protein] Hydratase, EC 4.2.1.58
   (R)-3-Hydroxybutanoyl-[acyl-carrier protein] <=> But-2-enoyl-[acyl-carrier protein] + H2O  (cytosol)
   Genes: acv:AMD27_08860

32. 2enoyl-acp reductase (c4:0), EC 1.3.1.9, 2.3.1.86
   NAD + Butyryl-ACP <=> NADH + 2 H+ + But-2-enoyl-[acyl-carrier protein]  (cytosol)
   Genes: adv:DJ533_15680

33. Enoyl-[Acyl-Carrier-Protein] Reductase (Nadph) (N-C4:0), EC 1.3.1.10
   NADPH + 2 H+ + But-2-enoyl-[acyl-carrier protein] <=> NADP + Butyryl-ACP  (cytosol)
   Genes: adv:DJ533_15680

34. Fatty-Acid Synthase, EC 2.3.1.85, 2.3.1.86, 4.2.1.58
   D-3-Hydroxydodecanoyl-[acp] <=> (2E)-Dodecenoyl-[acp] + H2O  (cytosol)
   Genes: acv:AMD27_08860

35. Trans Dodec-2-Enoyl-[Acp] Reductase, EC 1.3.1.9, 2.3.1.86
   NAD + Dodecanoyl-ACP <=> NADH + 2 H+ + (2E)-Dodecenoyl-[acp]  (cytosol)
   Genes: adv:DJ533_15680

36. Enoyl-[Acyl-Carrier-Protein] Reductase (Nadph) (N-C12:0), EC 1.3.1.10, 1.3.1.39, 2.3.1.85
   NADPH + 2 H+ + (2E)-Dodecenoyl-[acp] <=> NADP + Dodecanoyl-ACP  (cytosol)
   Genes: adv:DJ533_15680

37. Fatty-Acid Synthase, EC 2.3.1.85, 2.3.1.86, 4.2.1.59
   HMA <=> (2E)-Tetradecenoyl-[acp] + H2O  (cytosol)
   Genes: acv:AMD27_08860

38. C-acyltransferase(decarboxylating, oxoacyl- and enoyl-reducing), EC 1.3.1.9, 2.3.1.86
   NAD + Myristoyl-ACP <=> NADH + 2 H+ + (2E)-Tetradecenoyl-[acp]  (cytosol)
   Genes: adv:DJ533_15680

39. C-acyltransferase(decarboxylating, oxoacyl- and enoyl-reducing and, EC 1.3.1.10, 2.3.1.85
   NADP + Myristoyl-ACP <=> NADPH + 2 H+ + (2E)-Tetradecenoyl-[acp]  (cytosol)
   Genes: adv:DJ533_15680

40. Fatty-Acid Synthase, EC 2.3.1.85, 2.3.1.86, 4.2.1.61
   2 H+ + R-3-hydroxypalmitoyl-acyl-carrierprotein- <=> (2E)-Hexadecenoyl-[acp] + H2O  (cytosol)
   Genes: acv:AMD27_08860

41. Hexadecanoyl-[Acyl-Carrier Protein:Malonyl-Coa, EC 1.3.1.10, 2.3.1.85
   NADPH + H+ + (2E)-Hexadecenoyl-[acp] <=> NADP + hexadecanoyl-acp  (cytosol)
   Genes: adv:DJ533_15680

42. 2enoyl-acp reductase (c16:0), EC 1.3.1.9, 2.3.1.86
   NAD + hexadecanoyl-acp <=> NADH + H+ + (2E)-Hexadecenoyl-[acp]  (cytosol)
   Genes: adv:DJ533_15680